Glutathione metabolism in Bifidobacterium breve MCC 0121
Subsystem of AGORA2 Bifidobacterium breve MCC 0121, a genome-scale metabolic model of Bifidobacterium breve MCC 0121, version 2.01. It holds 4 reactions and 2 genes.

reaction | equation | compartment | EC | gene rule | PMID
Alanyl Aminopeptidase (Cys-Gly) | L-cysteinylglycine + H2O -> L-cysteine + Glycine | cytosol | 3.4.11.1, 3.4.11.2, 3.4.11.23, 3.4.13.-, 3.4.13.18 | BBM0121_RS09030 or BBM0121_RS02630 | -
Gamma-Glutamylcysteine Synthetase | ATP + L-cysteine + L-glutamate -> ADP + gamma-L-Glutamyl-L-cysteine + H+ + phosphate | cytosol | 6.3.2.2 | - | -
Glutathione Synthetase | ATP + gamma-L-Glutamyl-L-cysteine + Glycine -> ADP + Reduced glutathione + H+ + phosphate | cytosol | 6.3.2.3 | - | -
Gamma-glutamyltransferase | L-cysteinylglycine + L-glutamate -> Reduced glutathione + H2O | cytosol | 2.3.2.2 | - | -

Genes: BBM0121_RS09030, BBM0121_RS02630